Lipopolysaccharide Biosynthesis / Recycling in Achromobacter xylosoxidans
Subsystem of Achromobacter xylosoxidans GCA_001707475.1 (cristalzucsd/Achromobacter_xylosoxidans), a genome-scale metabolic model of Achromobacter xylosoxidans. It holds 43 reactions and 36 genes.
The model file names no subsystems; reactions are grouped by the subsystem or pathway that their identifiers have in BiGG, VMH, KEGG or MetaCyc, so a group may be only a fragment of its pathway.

1. 3-deoxy -D-manno-octulosonic -acid 8-phosphate synthase (KDOPS), EC 2.5.1.55
   Phosphoenolpyruvate + H2O + D-Arabinose 5-phosphate => Phosphate + 3-Deoxy-D-manno-octulosonate 8-phosphate  (cytoplasm)
   Genes: G_OCZ94047__46__1

2. 3-deoxy-manno-octulosonate-8-phosphatase (KDOPP), EC 3.1.3.45
   H2O + 3-Deoxy-D-manno-octulosonate 8-phosphate => Phosphate + 3-Deoxy-D-manno-2-octulosonate  (cytoplasm)
   Genes: G_OCZ70478__46__1

3. 3-deoxy-manno-octulosonate cytidylyltransferase (KDOCT2), EC 2.7.7.38
   CTP + 3-Deoxy-D-manno-2-octulosonate => Diphosphate + CMP-3-deoxy-D-manno-octulosonate  (cytoplasm)
   Genes: G_ODA05784__46__1

4. 3-deoxy-D-manno-octulosonic acid transferase (MOAT2), EC 2.4.99.13
   CMP-3-deoxy-D-manno-octulosonate + KDO-lipid IV(A) => H+ + CMP + KDO(2)-lipid IV(A)  (cytoplasm)
   Genes: G_OCZ66983__46__1

5. Endotoxin Synthesis (lauroyl transferase) (EDTXS1), EC 2.3.1.241
   Dodecanoyl-ACP (n-C12:0ACP) + KDO(2)-lipid IV(A) => KDO(2)-lipid IV(A) with laurate + Acyl carrier protein  (cytoplasm)
   Genes: G_OCZ81148__46__1 or G_OCZ81148__46__1

6. UDP-N-acetylglucosamine acyltransferase (UAGAAT), EC 2.3.1.129
   UDP-N-acetyl-D-glucosamine + (R)-3-Hydroxytetradecanoyl-[acyl-carrier protein] <=> UDP-3-O-(3-hydroxytetradecanoyl)-N-acetylglucosamine + Acyl carrier protein  (cytoplasm)
   Genes: G_OCZ95528__46__1

7. UDP-3-O-acetylglucosamine deacetylase (UHGADA), EC 3.5.1.108
   UDP-3-O-(3-hydroxytetradecanoyl)-N-acetylglucosamine + H2O => Acetate + UDP-3-O-(3-hydroxytetradecanoyl)-D-glucosamine  (cytoplasm)
   Genes: G_OCZ75949__46__1

8. UDP-3-O-(3-hydroxymyristoyl)glucosamine acyltransferase (U23GAAT), EC 2.3.1.191
   UDP-3-O-(3-hydroxytetradecanoyl)-D-glucosamine + (R)-3-Hydroxytetradecanoyl-[acyl-carrier protein] => H+ + UDP-2,3-bis(3-hydroxytetradecanoyl)glucosamine + Acyl carrier protein  (cytoplasm)
   Genes: G_OCZ95530__46__1

9. UDP-sugar hydrolase (USHD), EC 3.6.1.54
   UDP-2,3-bis(3-hydroxytetradecanoyl)glucosamine + H2O => 2 H+ + UMP + 2,3-Bis(3-hydroxytetradecanoyl)-beta-D-glucosaminyl 1-phosphate  (cytoplasm)
   Genes: G_OCZ76546__46__1

10. Lipid A disaccaride synthase (LPADSS), EC 2.4.1.182
   2,3-Bis(3-hydroxytetradecanoyl)-beta-D-glucosaminyl 1-phosphate + UDP-2,3-bis(3-hydroxytetradecanoyl)glucosamine => H+ + Lipid A Disaccharide + UDP  (cytoplasm)
   Genes: G_OCZ95527__46__1

11. Tetraacyldisaccharide 4'kinase (TDSK), EC 2.7.1.130
   ATP + Lipid A Disaccharide => H+ + ADP + 2,3,2'3'-Tetrakis(beta-hydroxymyristoyl)-D-glucosaminyl-1,6-beta-D-glucosamine 1,4'-bisphosphate  (cytoplasm)
   Genes: G_ODA05781__46__1

12. 3-deoxy-D-manno-octulosonic acid transferase (MOAT), EC 2.4.99.12
   CMP-3-deoxy-D-manno-octulosonate + 2,3,2'3'-Tetrakis(beta-hydroxymyristoyl)-D-glucosaminyl-1,6-beta-D-glucosamine 1,4'-bisphosphate => H+ + CMP + KDO-lipid IV(A)  (cytoplasm)
   Genes: G_OCZ66983__46__1

13. Endotoxin Synthesis (myristoyl transferase) (EDTXS2), EC 2.3.1.243
   KDO(2)-lipid IV(A) with laurate + Myristoyl-ACP (n-C14:0ACP) => KDO(2)-lipid (A) + Acyl carrier protein  (cytoplasm)
   Genes: G_OCZ81149__46__1

14. Lipid A transport via ABC system (periplasm) (LIPAabcpp)
   KDO(2)-lipid (A) [cytoplasm] + ATP [cytoplasm] + H2O [cytoplasm] => H+ [cytoplasm] + ADP [cytoplasm] + Phosphate [cytoplasm] + KDO(2)-lipid (A) [periplasm]
   Genes: G_ODA11278__46__1

15. Lipid A transport via ABC system (periplasm to extracellular) (LIPAabctex)
   KDO(2)-lipid (A) [periplasm] + ATP [cytoplasm] + H2O [cytoplasm] => H+ [cytoplasm] + ADP [cytoplasm] + Phosphate [cytoplasm] + KDO(2)-lipid (A) [extracellular]
   Genes: (G_ODA11127__46__1 or G_ODA11127__46__1) and G_OCZ70481__46__1 and G_OCZ70480__46__1 and G_OCZ69437__46__1 and G_OCZ73513__46__1 and G_OCZ70479__46__1 and G_OCZ81928__46__1

16. Lipid A:hexadecanoate transferase (n-C16:0) (extracellular membrane) (LIPAHTex)
   H+ + KDO(2)-lipid (A) + Hexadecanoate (n-C16:0) => Hepta-acylated KDO(2)-lipid (A) + H2O  (extracellular)
   Genes: G_OCZ75961__46__1

17. Heptosyltransferase I (LPS core synthesis) (HEPT1), EC 2.4
   ADP-L-glycero-D-manno-heptose + KDO(2)-lipid (A) => H+ + Heptosyl-kdo2-lipidA + ADP  (cytoplasm)
   Genes: G_OCZ66984__46__1

18. Heptosyltransferase II (LPS core synthesis) (HEPT2), EC 2
   ADP-L-glycero-D-manno-heptose + Heptosyl-kdo2-lipidA => H+ + ADP + Heptosyl-heptosyl-kdo2-lipidA  (cytoplasm)
   Genes: G_OCZ66729__46__1

19. Endotoxin Synthesis (palmitoleoyl ACP) (EDTXS3)
   Cis-hexadec-9-enoyl-[acyl-carrier protein] (n-C16:1) + KDO(2)-lipid IV(A) => KDO(2)-lipid IV(A) with palmitoleoyl + Acyl carrier protein  (cytoplasm)
   Genes: G_OCZ81149__46__1

20. Endotoxin Synthesis (myristoyl transferase) (EDTXS4)
   KDO(2)-lipid IV(A) with palmitoleoyl + Myristoyl-ACP (n-C14:0ACP) => Cold adapted KDO(2)-lipid (A) + Acyl carrier protein  (cytoplasm)
   Genes: G_OCZ81149__46__1

21. Lipid (cold) A transport via ABC system (periplasm) (LIPACabcpp)
   ATP [cytoplasm] + H2O [cytoplasm] + Cold adapted KDO(2)-lipid (A) [cytoplasm] => H+ [cytoplasm] + Cold adapted KDO(2)-lipid (A) [periplasm] + ADP [cytoplasm] + Phosphate [cytoplasm]
   Genes: G_ODA11278__46__1

22. Cold lipid A transport via ABC system (periplasm to extracellular) (CLIPAabctex)
   Cold adapted KDO(2)-lipid (A) [periplasm] + ATP [cytoplasm] + H2O [cytoplasm] => H+ [cytoplasm] + ADP [cytoplasm] + Cold adapted KDO(2)-lipid (A) [extracellular] + Phosphate [cytoplasm]
   Genes: G_OCZ70481__46__1

23. Glucosyltransferase I (LPS core synthesis) (GLCTR1)
   Inner core oligosaccharide lipid A (E coli) + UDPglucose => H+ + Glucosyl-inner core oligosaccharide lipid A + UDP  (cytoplasm)
   Genes: G_OCZ73713__46__1

24. Glucosyltransferase III (LPS core synthesis) (GLCTR3)
   Glucosyl-galactosyl-glucosyl-inner core oligosaccharide lipid A + UDPglucose => H+ + Glucosyl-glucosyl-galactosyl-glucosyl-inner core oligosaccharide lipid A + UDP  (cytoplasm)
   Genes: G_OCZ73711__46__1

25. Heptosyltransferase IV (LPS core synthesis) (HEPT4), EC 2.4.1.56
   ADP-L-glycero-D-manno-heptose + Glucosyl-glucosyl-galactosyl-glucosyl-inner core oligosaccharide lipid A => H+ + ADP + Core oligosaccharide lipid A  (cytoplasm)
   Genes: G_OCZ91102__46__1

26. Core oligosaccharide lipid A transport via ABC system (periplasm) (COLIPAabcpp)
   ATP [cytoplasm] + H2O [cytoplasm] + Core oligosaccharide lipid A [cytoplasm] => H+ [cytoplasm] + ADP [cytoplasm] + Phosphate [cytoplasm] + Core oligosaccharide lipid A [periplasm]
   Genes: G_ODA11278__46__1

27. Core oligosaccharide lipid A transport via ABC system (periplasm to extracellular) (COLIPAabctex)
   ATP [cytoplasm] + Core oligosaccharide lipid A [periplasm] + H2O [cytoplasm] => H+ [cytoplasm] + ADP [cytoplasm] + Phosphate [cytoplasm] + Core oligosaccharide lipid A [extracellular]
   Genes: (G_ODA11127__46__1 or G_ODA11127__46__1) and G_OCZ70481__46__1 and G_OCZ70480__46__1 and G_OCZ69437__46__1 and G_OCZ73513__46__1 and G_OCZ70479__46__1 and G_OCZ81928__46__1

28. Core oligosaccharide lipid A:hexadecanoate transferase (n-C16:0) (extracellular membrane) (LIPAHT2ex)
   H+ + Core oligosaccharide lipid A + Hexadecanoate (n-C16:0) => Hepta-acylated core oligosaccharide lipid A (E. coli) + H2O  (extracellular)
   Genes: G_OCZ75961__46__1

29. Enterobacterial common antigen transferase (flippase, cytoplasm to periplasm) (ECAtpp)
   Undecaprenyl-diphospho N-acetylglucosamine-N-acetylmannosaminuronate-N-acetamido-4,6-dideoxy-D-galactose [cytoplasm] => Undecaprenyl-diphospho N-acetylglucosamine-N-acetylmannosaminuronate-N-acetamido-4,6-dideoxy-D-galactose [periplasm]
   Genes: G_OCZ68810__46__1

30. KDO(2)-lipid IV A transport via ABC system (periplasm to extracellular) (K2L4Aabctex)
   ATP [cytoplasm] + KDO(2)-lipid IV(A) [periplasm] + H2O [cytoplasm] => H+ [cytoplasm] + ADP [cytoplasm] + Phosphate [cytoplasm] + KDO(2)-lipid IV(A) [extracellular]
   Genes: G_OCZ70481__46__1

31. Arabinose modified core oligosaccharide lipid A transport via ABC system (periplasm to extracellular) (ACOLIPAabctex)
   ATP [cytoplasm] + 4-Amino-4-deoxy-L-arabinose modified core oligosaccharide lipid A [periplasm] + H2O [cytoplasm] => H+ [cytoplasm] + ADP [cytoplasm] + Phosphate [cytoplasm] + 4-Amino-4-deoxy-L-arabinose modified core oligosaccharide lipid A [extracellular]
   Genes: G_OCZ70481__46__1

32. Enterobacterial common antigen (x4) core oligosaccharide lipid A transport via ABC system (periplasm to extracellular) (ECA4COLIPAabctex)
   ATP [cytoplasm] + (enterobacterial common antigen)x4 core oligosaccharide lipid A [periplasm] + H2O [cytoplasm] => H+ [cytoplasm] + ADP [cytoplasm] + Phosphate [cytoplasm] + (enterobacterial common antigen)x4 core oligosaccharide lipid A [extracellular]
   Genes: G_OCZ99854__46__1

33. Core oligosaccharide lipid A diphosphate transport via ABC system (periplasm to extracellular) (COLIPAPabctex)
   Core oligosaccharide lipid A diphosphate [periplasm] + ATP [cytoplasm] + H2O [cytoplasm] => H+ [cytoplasm] + ADP [cytoplasm] + Phosphate [cytoplasm] + Core oligosaccharide lipid A diphosphate [extracellular]
   Genes: G_OCZ70481__46__1

34. Sedoheptulose 7-phosphate isomerase (S7PI), EC 5.3.1.28
   Sedoheptulose 7-phosphate => D-Glycero-D-manno-heptose 7-phosphate  (cytoplasm)
   Genes: G_OCZ70492__46__1

35. D-glycero-D-manno-heptose 7-phosphate kinase (GMHEPK)
   ATP + D-Glycero-D-manno-heptose 7-phosphate => H+ + ADP + D-Glycero-D-manno-heptose 1,7-bisphosphate  (cytoplasm)
   Genes: G_ODA01843__46__1

36. D-glycero-D-manno-heptose 1,7-bisphosphate phosphatase (GMHEPPA)
   H2O + D-Glycero-D-manno-heptose 1,7-bisphosphate => Phosphate + D-Glycero-D-manno-heptose 1-phosphate  (cytoplasm)
   Genes: G_OCZ81919__46__1

37. D-glycero-D-manno-hepose 1-phosphate adenyltransferase (GMHEPAT), EC 2.7.7.70
   H+ + ATP + D-Glycero-D-manno-heptose 1-phosphate => Diphosphate + ADP-D-glycero-D-manno-heptose  (cytoplasm)
   Genes: G_ODA13986__46__1 or G_ODA01843__46__1

38. ADP-D-glycero-D-manno-heptose epimerase (AGMHE), EC 5.1.3.20
   ADP-D-glycero-D-manno-heptose => ADP-L-glycero-D-manno-heptose  (cytoplasm)
   Genes: G_ODA01842__46__1

39. Heptosyltransferase III (LPS core synthesis) (HEPT3)
   ADP-L-glycero-D-manno-heptose + Phospho-heptosyl-heptosyl-kdo2-lipidA => Heptosyl-phospho-heptosyl-heptosyl-kdo2-lipidA + H+ + ADP  (cytoplasm)
   Genes: G_OCZ66984__46__1

40. Undecaprenyl phosphate-L-Ara4FN transferase (UPLA4FNT)
   Uridine 5''-diphospho-{beta}-4-deoxy-4-formamido-L-arabinose + Undecaprenyl phosphate => Undecaprenyl phosphate-4-amino-4-formyl-L-arabinose + UDP  (cytoplasm)
   Genes: G_OCZ68397__46__1

41. Phosphoethanolamine lipid A transport via ABC system (periplasm to extracellular) (ENLIPAabctex)
   ATP [cytoplasm] + Phosphoethanolamine KDO(2)-lipid (A) [periplasm] + H2O [cytoplasm] => H+ [cytoplasm] + ADP [cytoplasm] + Phosphate [cytoplasm] + Phosphoethanolamine KDO(2)-lipid (A) [extracellular]
   Genes: G_OCZ92474__46__1

42. O16 antigen (x4) core oligosaccharide lipid A transport via ABC system (periplasm to extracellular) (O16A4COLIPAabctex)
   ATP [cytoplasm] + H2O [cytoplasm] + (O16 antigen)x4 core oligosaccharide lipid A [periplasm] => H+ [cytoplasm] + (O16 antigen)x4 core oligosaccharide lipid A [extracellular] + ADP [cytoplasm] + Phosphate [cytoplasm]
   Genes: (G_ODA11127__46__1 or G_ODA11127__46__1) and G_OCZ70481__46__1 and G_OCZ70480__46__1 and G_OCZ69437__46__1 and G_OCZ73513__46__1 and G_OCZ70479__46__1 and G_OCZ81928__46__1

43. UDP-4''-ketopentose:UDP-4-amino-4-deoxy-L-arabinose aminotransferase (UDPKAAT), EC 2.6.1.87
   L-Glutamate + UDP-4-keto-pyranose <=> 2-Oxoglutarate + Uridine 5''-diphospho-{beta}-4-deoxy-4-amino-L-arabinose  (cytoplasm)
   Genes: G_OCZ66989__46__1